Starch and sucrose metabolism in Paenibacillus ihumii AT5
Subsystem of EMBL GEMs Paenibacillus ihumii AT5, a genome-scale metabolic model of Paenibacillus ihumii AT5. It holds 4 reactions and 5 genes.
The model file names no subsystems; reactions are grouped by the subsystem or pathway that their identifiers have in BiGG, VMH, KEGG or MetaCyc, so a group may be only a fragment of its pathway.

- H2O + Cellobiose => 2 D-Glucose in the cytosol. Beta-glucosidase (EC 3.2.1.74), encoded by WP_055109452.1 or WP_055109905.1.
- ATP + H2O + Cellobiose => ADP + D-Glucose 6-phosphate + D-Glucose + H+ in the cytosol. Beta-glucoside kinase, encoded by WP_055108250.1.
- H2O + Maltose => 2 D-Glucose in the cytosol. Alpha glucosidase (EC 3.2.1.20), encoded by WP_055107215.1.
- Maltose + Phosphate => D-Glucose + Beta D Glucose 1 phosphate in the cytosol. Maltose phosphorylase (EC 2.4.1.8), encoded by WP_055106734.1.